SRR9220443.asm1 (Gibbons-Lab/2021_microbiome_course_data): Membrane Lipid Metabolism
Organism: an organism or community that the file does not name
34 reactions and 5 genes.
The model file names no subsystems; reactions are grouped by the subsystem or pathway that their identifiers have in BiGG, VMH, KEGG or MetaCyc, so a group may be only a fragment of its pathway.

reaction | equation | compartment | EC | gene rule | PMID
ACACT3r: Acetyl-CoA C-acyltransferase (hexanoyl-CoA) (r) | Acetyl-CoA + Hexanoyl-CoA (n-C6:0CoA) <=> 3-Oxooctanoyl-CoA + CoA | cytosol | 2.3.1.9 | - | -
HACD3: 3-hydroxyacyl-CoA dehydrogenase (3-oxooctanoyl-CoA) | 3-Oxooctanoyl-CoA + H+ + NADH <=> (S)-3-Hydroxyoctanoyl-CoA + NAD+ | cytosol | 1.1.1.211, 1.1.1.35 | k141_20_239 | -
ECOAH3: 3-hydroxyacyl-CoA dehydratase (3-hydroxyoctanoyl-CoA) | (S)-3-Hydroxyoctanoyl-CoA <=> H2O + Trans-Oct-2-enoyl-CoA | cytosol | 4.2.1.17, 4.2.1.74 | k141_20_239 | -
HACD3i: 3-hydroxyacyl-CoA dehydrogenase (3-oxooctanoyl-CoA) | (S)-3-Hydroxyoctanoyl-CoA + NAD+ => 3-Oxooctanoyl-CoA + H+ + NADH | cytosol | 1.1.1.211, 1.1.1.35 | k141_20_239 | -
ACCOAC: Acetyl-CoA carboxylase | Acetyl-CoA + ATP + Bicarbonate => ADP + H+ + Malonyl CoA + Phosphate | cytosol | 6.4.1.2 | k141_24_239 or k141_24_240 or (k141_24_239 and k141_24_240) | -
MCOATA: Malonyl-CoA-ACP transacylase | Acyl carrier protein + Malonyl CoA <=> CoA + Malonyl-[acyl-carrier protein] | cytosol | 2.3.1.-, 2.3.1.0, 2.3.1.39, 2.3.1.85, 2.3.1.86 | k141_24_238 | -
ACOAD7f: Acyl-CoA dehydrogenase (hexadecanoyl-CoA) | FAD + Palmitoyl-CoA (n-C16:0CoA) <=> FADH2 + Trans-Hexadec-2-enoyl-CoA | cytosol | 1.3.3.6, 1.3.8.7, 1.3.8.8, 1.3.8.9, 1.3.99.-, 1.3.99.3 | - | -
CTECOAI7: 3-cis-2-trans-enoyl-CoA isomerase | Hexadecenoyl-CoA (n-C16:1CoA) <=> Trans-Hexadec-2-enoyl-CoA | cytosol | 5.3.3.8 | k141_20_239 | -
ECOAH7: 3-hydroxyacyl-CoA dehydratase (3-hydroxyhexadecanoyl-CoA) | (S)-3-Hydroxyhexadecanoyl-CoA <=> H2O + Trans-Hexadec-2-enoyl-CoA | cytosol | 4.2.1.17, 4.2.1.74 | k141_20_239 | -
ACOXT: Acetyl-CoA:oxalate CoA-transferase | Acetyl-CoA + Oxalate <=> Acetate + Oxalyl-CoA | cytosol | - | k141_0_72 | -
CTECOAI6: 3-cis-2-trans-enoyl-CoA isomerase | Tetradecenoyl-CoA (n-C14:1CoA) <=> Trans-Tetradec-2-enoyl-CoA | cytosol | 5.3.3.8 | k141_20_239 | -
ECOAH6: 3-hydroxyacyl-CoA dehydratase (3-hydroxytetradecanoyl-CoA) | (S)-3-Hydroxytetradecanoyl-CoA <=> H2O + Trans-Tetradec-2-enoyl-CoA | cytosol | 4.2.1.17, 4.2.1.74 | k141_20_239 | -
CTECOAI8: 3-cis-2-trans-enoyl-CoA isomerase | Octadecenoyl-CoA (n-C18:1CoA) <=> Trans-Octadec-2-enoyl-CoA | cytosol | 5.3.3.8 | k141_20_239 | -
ECOAH8: 3-hydroxyacyl-CoA dehydratase (3-hydroxyoctadecanoyl-CoA) | (S)-3-Hydroxyoctadecanoyl-CoA <=> H2O + Trans-Octadec-2-enoyl-CoA | cytosol | 4.2.1.134, 4.2.1.17 | k141_20_239 | -
HVCD: 3-hydroxyacyl-CoA dehydrogenase (3-hydroxyacyl-CoA dehydrogenase (3-oxovaleryl-CoA)) | 3-Ocopentanoyl-CoA + H+ + NADH <=> 3-Hydroxypentoyl-CoA + NAD+ | cytosol | - | k141_20_239 | -
VECOAH: 3-hydroxyacyl-CoA dehydratase (3-hydroxypentanoyl-CoA) | 3-Hydroxypentoyl-CoA <=> H2O + Pent-2-enoyl-CoA | cytosol | - | k141_20_239 | -
ECOAH1: 3-hydroxyacyl-CoA dehydratase (3-hydroxybutanoyl-CoA) | (S)-3-Hydroxybutanoyl-CoA <=> Crotonoyl-CoA + H2O | cytosol | 4.2.1.150, 4.2.1.17, 4.2.1.55 | k141_20_239 | -
ECOAH2: 3-hydroxyacyl-CoA dehydratase (3-hydroxyhexanoyl-CoA) | (S)-3-Hydroxyhexanoyl-CoA <=> H2O + Trans-Hex-2-enoyl-CoA | cytosol | 4.2.1.17, 4.2.1.74 | k141_20_239 | -
ECOAH4: 3-hydroxyacyl-CoA dehydratase (3-hydroxydecanoyl-CoA) | (S)-3-Hydroxydecanoyl-CoA <=> Trans-Dec-2-enoyl-CoA + H2O | cytosol | 4.2.1.17, 4.2.1.74 | k141_20_239 | -
ECOAH5: 3-hydroxyacyl-CoA dehydratase (3-hydroxydodecanoyl-CoA) | (S)-3-Hydroxydodecanoyl-CoA <=> Trans-Dodec-2-enoyl-CoA + H2O | cytosol | 4.2.1.17, 4.2.1.74 | k141_20_239 | -
HACD1: 3-hydroxyacyl-CoA dehydrogenase (acetoacetyl-CoA) | Acetoacetyl-CoA + H+ + NADH <=> (S)-3-Hydroxybutanoyl-CoA + NAD+ | cytosol | 1.1.1.35 | k141_20_239 | -
HACD1i: 3-hydroxyacyl-CoA dehydrogenase (acetoacetyl-CoA) | (S)-3-Hydroxybutanoyl-CoA + NAD+ => Acetoacetyl-CoA + H+ + NADH | cytosol | 1.1.1.35 | k141_20_239 | -
HACD2: 3-hydroxyacyl-CoA dehydrogenase (3-oxohexanoyl-CoA) | 3-Oxohexanoyl-CoA + H+ + NADH <=> (S)-3-Hydroxyhexanoyl-CoA + NAD+ | cytosol | 1.1.1.211, 1.1.1.35 | k141_20_239 | -
HACD2i: 3-hydroxyacyl-CoA dehydrogenase (3-oxohexanoyl-CoA) | (S)-3-Hydroxyhexanoyl-CoA + NAD+ => 3-Oxohexanoyl-CoA + H+ + NADH | cytosol | 1.1.1.211, 1.1.1.35 | k141_20_239 | -
HACD4: 3-hydroxyacyl-CoA dehydrogenase (3-oxodecanoyl-CoA) | 3-Oxodecanoyl-CoA + H+ + NADH <=> (S)-3-Hydroxydecanoyl-CoA + NAD+ | cytosol | 1.1.1.211, 1.1.1.35 | k141_20_239 | -
HACD4i: 3-hydroxyacyl-CoA dehydrogenase (3-oxodecanoyl-CoA) | (S)-3-Hydroxydecanoyl-CoA + NAD+ => 3-Oxodecanoyl-CoA + H+ + NADH | cytosol | 1.1.1.211, 1.1.1.35 | k141_20_239 | -
HACD5: 3-hydroxyacyl-CoA dehydrogenase (3-oxododecanoyl-CoA) | 3-Oxododecanoyl-CoA + H+ + NADH <=> (S)-3-Hydroxydodecanoyl-CoA + NAD+ | cytosol | 1.1.1.211, 1.1.1.35 | k141_20_239 | -
HACD5i: 3-hydroxyacyl-CoA dehydrogenase (3-oxododecanoyl-CoA) | (S)-3-Hydroxydodecanoyl-CoA + NAD+ => 3-Oxododecanoyl-CoA + H+ + NADH | cytosol | 1.1.1.211, 1.1.1.35 | k141_20_239 | -
HACD6: 3-hydroxyacyl-CoA dehydrogenase (3-oxotetradecanoyl-CoA) | 3-Oxotetradecanoyl-CoA + H+ + NADH <=> (S)-3-Hydroxytetradecanoyl-CoA + NAD+ | cytosol | 1.1.1.211, 1.1.1.35 | k141_20_239 | -
HACD6i: 3-hydroxyacyl-CoA dehydrogenase (3-oxotetradecanoyl-CoA) | (S)-3-Hydroxytetradecanoyl-CoA + NAD+ => 3-Oxotetradecanoyl-CoA + H+ + NADH | cytosol | 1.1.1.211, 1.1.1.35 | k141_20_239 | -
HACD7: 3-hydroxyacyl-CoA dehydrogenase (3-oxohexadecanoyl-CoA) | 3-Oxohexadecanoyl-CoA + H+ + NADH <=> (S)-3-Hydroxyhexadecanoyl-CoA + NAD+ | cytosol | 1.1.1.211, 1.1.1.35 | k141_20_239 | -
HACD7i: 3-hydroxyacyl-CoA dehydrogenase (3-oxohexadecanoyl-CoA) | (S)-3-Hydroxyhexadecanoyl-CoA + NAD+ => 3-Oxohexadecanoyl-CoA + H+ + NADH | cytosol | 1.1.1.211, 1.1.1.35 | k141_20_239 | -
HACD8: 3-hydroxyacyl-CoA dehydrogenase (3-oxooctadecanoyl-CoA), peroxisomal | 3-Oxooctadecanoyl-CoA + H+ + NADH <=> (S)-3-Hydroxyoctadecanoyl-CoA + NAD+ | cytosol | 1.1.1.35 | k141_20_239 | -
HACD8i: 3-hydroxyacyl-CoA dehydrogenase (3-oxooctadecanoyl-CoA) | (S)-3-Hydroxyoctadecanoyl-CoA + NAD+ => 3-Oxooctadecanoyl-CoA + H+ + NADH | cytosol | 1.1.1.35 | k141_20_239 | -